PWY-8142 in Isoalcanivorax pacificus
Subsystem of Alcanivorax-pacificus (paromita98/RECONSTRUCTION-OF-GENOME-SCALE-METABOLIC-MODEL), a genome-scale metabolic model of Isoalcanivorax pacificus. It holds 5 reactions.

reaction | equation | compartment | EC | gene rule | PMID
rxn01107_c0: D-Glucono-1,5-lactone lactonohydrolase | H2O + Gluconolactone -> H+ + GLCN | cytosol | 3.1.1.17 | - | -
rxn01829_c0: L-Arabinono-1,5-lactone lactonohydrolase | H2O + L-Arabinono-1,5-lactone -> H+ + L-Arabinonate | cytosol | 3.1.1.17 | - | -
rxn02100_c0: L-Gulono-1,4-lactone lactonohydrolase | H2O + L-Gulonolactone <-> H+ + Gulonate | cytosol | 3.1.1.17 | - | -
rxn02663_c0: epsilon-Caprolactone lactonohydrolase | H2O + 2-Oxepanone -> H+ + 6-Hydroxyhexanoate | cytosol | 3.1.1.17 | - | -
rxn03275_c0: L-Dehydroascorbate lactonohydrolase | H2O + Dehydroascorbate -> 2,3-Dioxo-L-gulonate | cytosol | 3.1.1.17 | - | -